Acarbose and validamycin biosynthesis - Phaeobacter sp. LSS9
KEGG pathway phq00525
Organism: Phaeobacter sp. LSS9 (Prokaryotes > Bacteria > Alphaproteobacteria > Phaeobacter)
Derived from the reference map by orthology, which does not show that the pathway is active here.
Class: Metabolism > Biosynthesis of other secondary metabolites

Reactions
  D-Glucose 1-phosphate => dTDP-glucose. dTTP + D-Glucose 1-phosphate <=> Diphosphate + dTDP-glucose (R02328, EC 2.7.7.24). Catalysed by glucose-1-phosphate thymidylyltransferase: rfbA (D1820_18415).
  dTDP-glucose => dTDP-4-oxo-6-deoxy-D-glucose. dTDP-glucose <=> dTDP-4-oxo-6-deoxy-D-glucose + H2O (R06513, EC 4.2.1.46). Catalysed by dTDP-glucose 4,6-dehydratase: rfbB (D1820_18430).
